GCA_029023785.1 (dienerlab/2026_strain_course): 3,6-anhydro-alpha-L-galactopyranose degradation
Organism: an organism or community that the file does not name
6 reactions and 3 genes.

- ATP + 2-keto-3-deoxygluconate → H+ + ADP + 2-Keto-3-deoxy-6-phosphogluconate in the cytosol. ATP:2-dehydro-3-deoxy-D-gluconate 6-phosphotransferase (EC 2.7.1.178, 2.7.1.45), encoded by CP118955_1_216.
- 2-Keto-3-deoxy-6-phosphogluconate ⇌ Pyruvate + Glyceraldehyde3-phosphate in the cytosol. 2-dehydro-3-deoxy-D-gluconate-6-phosphate D-glyceraldehyde-3-phosphate-lyase (EC 4.1.2.55, 4.1.2.14), no gene assigned.
- 2-Dehydro-3-deoxy-D-galactonate 6-phosphate ⇌ Pyruvate + Glyceraldehyde3-phosphate in the cytosol. 2-dehydro-3-deoxy-D-galactonate-6-phosphate D-glyceraldehyde-3-phosphate-lyase (pyruvate-forming) (EC 4.1.2.55, 4.1.2.14), no gene assigned.
- (2R)-2-hydroxy-4-oxopentanedioate ⇌ Pyruvate + Glyoxalate in the cytosol. D-4-Hydroxy-2-oxoglutarate glyoxylate-lyase (EC 4.1.1.112), encoded by CP118955_1_1426.
- NAD + 2-keto-3-deoxygluconate ⇌ H+ + NADH + 2,5-Diketo-3-deoxy-D-gluconate in the cytosol. 2-Dehydro-3-deoxy-D-gluconate:NAD+ 5-oxidoreductase (EC 1.1.1.127), encoded by CP118955_1_218.
- ATP + 2-keto-3-deoxygluconate → H+ + ADP + 2-Dehydro-3-deoxy-D-galactonate 6-phosphate in the cytosol. ATP:2-dehydro-3-deoxy-D-gluconate 6-phosphotransferase (EC 2.7.1.178, 2.7.1.45), encoded by CP118955_1_216.

Genes: CP118955_1_216, CP118955_1_218, CP118955_1_1426